P. pastoris model iMT1026 v3 (edkerk/pcSecYeastSpecies): Pantothenate and CoA biosynthesis
Organism: Komagataella phaffii GS115
6 reactions and 4 genes.

1. acyl carrier Protein synthase, mitochondrial (COAHLm)
   H2O + CoA => 2 H+ + Pantetheine 4'-phosphate + Adenosine 3',5'-bisphosphate  (mitochondria)

2. CoA hydrolase (peroxisomal) (COAHLp), EC 3, 3.6.1.-
   H2O + CoA => 2 H+ + Adenosine 3',5'-bisphosphate + Pantetheine 4'-phosphate  (peroxisome)
   Genes: PAS_chr3_0578

3. dihydroxy-acid dehydratase (2,3-dihydroxy-3-methylbutanoate) (DHAD1), EC 4.2.1.9
   2,3-Dihydroxy-3-methylbutanoate => H2O + 3-Methyl-2-oxobutanoate  (mitochondria)
   Genes: PAS_chr1-4_0458

4. phosphopantothenate-cysteine ligase (PPNCL3), EC 6.3.2.5
   ATP + L-Cysteine + D-4'-Phosphopantothenate => Diphosphate + H+ + AMP + N-((R)-4-Phosphopantothenoyl)-L-cysteine  (cytosol)
   Genes: PAS_chr2-2_0204

5. [acyl-carrier-protein] phosphodiesterase (ACPpds), EC 3.1.4.14
   H2O + acyl carrier protein => H+ + Apo-[acyl-carrier-protein] + Pantetheine 4'-phosphate  (cytosol)

6. acyl-carrier protein synthase (ACPS1), EC 2.7.8.7
   CoA + Apo-[acyl-carrier-protein] => H+ + Adenosine 3',5'-bisphosphate + acyl carrier protein  (cytosol)
   Genes: PAS_chr1-3_0190